One subsystem of AGORA2 Streptococcus mutans TCI 278, a genome-scale metabolic model of Streptococcus mutans TCI 278, version 2.01: 8 reactions and 13 genes.

1. Alanine Racemase, EC 5.1.1.1
   L-alanine <=> D-alanine  (cytosol)
   Genes: WP_002263464.1 or KC5_RS0107970

2. D-alanine--D-alanine ligase (EC 6.3.2.4)
   2 D-alanine + ATP => ADP + D-Alanyl-D-alanine + H+ + phosphate  (cytosol)

3. N-Acetyl-L-Aspartate Amidohydrolase, EC 3.5.1.15
   N-acetyl-L-aspartate(2-) + H2O => Acetate + L-aspartate  (cytosol)
   Genes: KC5_RS0107925

4. Argininosuccinate Synthase, EC 6.3.4.5
   L-aspartate + ATP + L-citrulline => AMP + N(omega)-(L-Arginino)succinate + H+ + Diphosphate  (cytosol)
   Genes: KC5_RS0101385 or WP_002271220.1

5. Argininosuccinate Lyase, EC 4.3.2.1
   N(omega)-(L-Arginino)succinate <=> L-arginine + Fumarate  (cytosol)
   Genes: argH or KC5_RS0101390

6. Asparagine Synthase (Glutamine-Hydrolysing), EC 6.3.5.4
   L-aspartate + ATP + L-glutamine + H2O => AMP + L-asparagine + L-glutamate + H+ + Diphosphate  (cytosol)

7. L-Asparagine Amidohydrolase / Cyanoamino Acid Metabolism / Nitrogen Metabolism Ec:3.5.1.1 Ec:3.5.1.38
   L-asparagine + H2O => L-aspartate + Ammonium  (cytosol)
   Genes: KC5_RS0107955 or WP_002263467.1

8. Aspartate Transaminase, EC 2.6.1.1
   2-Oxoglutarate + L-aspartate <=> L-glutamate + Oxaloacetate  (cytosol)
   Genes: WP_019320728.1 or KC5_RS0103545 or KC5_RS0105800 or KC5_RS0102800

Subsystem: Alanine and aspartate metabolism